One subsystem of GCF_000154205.1_ASM15420v1_genomic (zimmmermann-kogadeeva-group/GEMsembler), a genome-scale metabolic model of an organism or community that the file does not name: 3 reactions and 4 genes.

- L-Fucose ⇌ L-Fuculose in the cytosol. L-fucose aldose-ketose-isomerase (EC 5.3.1.25), encoded by NZ_DS362230.1_5451_3697.
- ATP + L-Fuculose → H+ + ADP + L-Fuculose1-phosphate in the cytosol. ATP:L-fuculose 1-phosphotransferase (EC 2.7.1.51), encoded by NZ_DS362234.1_74376_72913 or NZ_DS362241.1_22748_24313.
- L-Fuculose1-phosphate ⇌ Glycerone-phosphate + L-Lactaldehyde in the cytosol. L-Fuculose-1-phosphate lactaldehyde-lyase (EC 4.1.2.17), encoded by NZ_DS362230.1_2406_1006.

Subsystem: fucose degradation